# Biosynthesis of cofactors - Erysipelothrix enhydrae
KEGG pathway eeh01240
Organism: Erysipelothrix enhydrae (Prokaryotes > Bacteria > other Bacillota > Erysipelothrix)
The steps and any description are KEGG's general ones. This genome's genes are matched to them by orthology.
Only part of this genome's gene assignments is listed here.
Class: Pathway map

## C1-unit interconversion, prokaryotes (module M00140, partly present)
1) Tetrahydrofolate => 5,10-Methylenetetrahydrofolate. 5,10-Methylenetetrahydrofolate + Glycine + H2O <=> Tetrahydrofolate + L-Serine (R00945, EC 2.1.2.1). Catalysed by glycine hydroxymethyltransferase: glyA (LLS04_02795).
2) 5,10-Methylenetetrahydrofolate <=> 5,10-Methenyltetrahydrofolate. 5,10-Methylenetetrahydrofolate + NADP+ <=> 5,10-Methenyltetrahydrofolate + NADPH (R01220, EC 1.5.1.5). Catalysed by methylenetetrahydrofolate dehydrogenase (NADP+) / methenyltetrahydrofolate cyclohydrolase: folD (LLS04_02985).
3) 5,10-Methenyltetrahydrofolate <=> 10-Formyltetrahydrofolate. 5,10-Methenyltetrahydrofolate + H2O <=> 10-Formyltetrahydrofolate + H+ (R01655, EC 3.5.4.9). Catalysed by methylenetetrahydrofolate dehydrogenase (NADP+) / methenyltetrahydrofolate cyclohydrolase: folD.
4) 10-Formyltetrahydrofolate => Tetrahydrofolate. Reaction R00943.

## Further reactions
- L-Glutamate => L-Glutamyl-tRNA(Glu). tRNA(Glu) + L-Glutamate + ATP <=> L-Glutamyl-tRNA(Glu) + Diphosphate + AMP (R05578, EC 6.1.1.24). Catalysed by nondiscriminating glutamyl-tRNA synthetase: gltX (LLS04_02940).
- Adenylyl-[sulfur-carrier protein] => Thiocarboxy-[sulfur-carrier protein]. [Enzyme]-S-sulfanylcysteine + Adenylyl-[sulfur-carrier protein] + Reduced acceptor <=> AMP + Thiocarboxy-[sulfur-carrier protein] + [Enzyme]-cysteine + Acceptor (R07461, EC 2.8.1.4). Catalysed by tRNA uracil 4-sulfurtransferase: thiI (LLS04_05915).
- Nicotinate D-ribonucleotide => Deamino-NAD+. ATP + Nicotinate D-ribonucleotide <=> Diphosphate + Deamino-NAD+ (R03005, EC 2.7.7.18). Catalysed by nicotinate-nucleotide adenylyltransferase: yqeK (LLS04_07890).
- Deamino-NAD+ => NAD+. ATP + Deamino-NAD+ + L-Glutamine + H2O <=> AMP + Diphosphate + NAD+ + L-Glutamate (R00257, EC 6.3.5.1). Catalysed by NAD+ synthase (glutamine-hydrolysing): nadE (LLS04_03795).
- D-Fructose 6-phosphate => D-Mannose 6-phosphate. D-Mannose 6-phosphate <=> D-Fructose 6-phosphate (R00772, EC 5.3.1.8). Catalysed by mannose-6-phosphate isomerase: LLS04_04600.
- Pantetheine 4'-phosphate => Dephospho-CoA. ATP + Pantetheine 4'-phosphate <=> Diphosphate + Dephospho-CoA (R03035, EC 2.7.7.3). Catalysed by pantetheine-phosphate adenylyltransferase: coaD (LLS04_00395).
- Thiamine => Thiamin diphosphate. ATP + Thiamine <=> AMP + Thiamin diphosphate (R00619, EC 2.7.6.2). Catalysed by thiamine pyrophosphokinase: LLS04_08355.
- Orotate + 5-Phospho-alpha-D-ribose 1-diphosphate => Orotidine 5'-phosphate. Orotidine 5'-phosphate + Diphosphate <=> Orotate + 5-Phospho-alpha-D-ribose 1-diphosphate (R01870, EC 2.4.2.10). Catalysed by orotate phosphoribosyltransferase: pyrE (LLS04_03465).
- Orotidine 5'-phosphate => UMP. Orotidine 5'-phosphate <=> UMP + CO2 (R00965, EC 4.1.1.23). Catalysed by orotidine-5'-phosphate decarboxylase: pyrF (LLS04_03460).
- Dephospho-CoA => CoA. ATP + Dephospho-CoA <=> ADP + CoA (R00130, EC 2.7.1.24). Catalysed by dephospho-CoA kinase: coaE (LLS04_08295).
- N6-(1,2-Dicarboxyethyl)-AMP => AMP. N6-(1,2-Dicarboxyethyl)-AMP <=> Fumarate + AMP (R01083, EC 4.3.2.2). Catalysed by adenylosuccinate lyase: purB (LLS04_07905).
- UMP <=> UDP. ATP + UMP <=> ADP + UDP (R00158, EC 2.7.4.22). Catalysed by uridylate kinase: pyrH (LLS04_06340).
- Dihydrolipoylprotein => Enzyme N6-(dihydrolipoyl)lysine. Dihydrolipoylprotein + Lipoyl-carrier protein E2 <=> Glycine cleavage system H + Enzyme N6-(dihydrolipoyl)lysine (R12432, EC 2.3.1.204). Catalysed by lipoyl-[GcvH]:protein N-lipoyltransferase: LLS04_07170.
- Enzyme N6-(dihydrolipoyl)lysine <=> Enzyme N6-(lipoyl)lysine. Enzyme N6-(dihydrolipoyl)lysine + NAD+ <=> Enzyme N6-(lipoyl)lysine + NADH + H+ (R07618, EC 1.8.1.4). Catalysed by dihydrolipoyl dehydrogenase: lpdA (LLS04_01870), lpdA (LLS04_05580).
- L-Methionine => S-Adenosyl-L-methionine. Orthophosphate + Diphosphate + S-Adenosyl-L-methionine <=> ATP + L-Methionine + H2O (R00177, EC 2.5.1.6). Catalysed by S-adenosylmethionine synthetase: metK (LLS04_06120).
- Octanoic acid => [Lipoyl-carrier protein E2]-N6-octanoyl-L-lysine. ATP + Octanoic acid + Lipoyl-carrier protein E2 <=> [Lipoyl-carrier protein E2]-N6-octanoyl-L-lysine + AMP + Diphosphate (R12429, EC 6.3.1.20). Catalysed by lipoate---protein ligase: LLS04_05560.

## Modules complete in this genome
- Coenzyme A biosynthesis, pantothenate => CoA (M00120)
